Generic genome-scale metabolic model of Homo sapiens (QuantitativeBiology/ai-hackathon-humangem): Protein assembly
Organism: Homo sapiens
24 reactions and 13 genes.

1. albumin (glycyl-tRNA(gly))
   1827 ATP + 13 glycyl-tRNA(gly) + 1828 H2O + 63 L-alanyl-tRNA(ala) + 27 L-arginyl-tRNA(arg) + 17 L-asparaginyl-tRNA(asn) + 36 L-aspartyl-tRNA(asp) + 35 L-cysteinyl-tRNA(cys) + 20 L-glutaminyl-tRNA(gln) + 62 L-glutamyl-tRNA(glu) + 16 L-histidyl-tRNA(his) + 9 L-isoleucyl-tRNA(ile) + 64 L-leucyl-tRNA(leu) + 60 L-lysyl-tRNA(lys) + 7 L-methionyl-tRNA(met) + 35 L-phenylalanyl-tRNA(phe) + 24 L-prolyl-tRNA(pro) + 28 L-seryl-tRNA(ser) + 29 L-threonyl-tRNA(thr) + 2 L-tryptophanyl-tRNA(trp) + 19 L-tyrosyl-tRNA(tyr) + 43 L-valyl-tRNA(val) => 1827 ADP + albumin + 2425 H+ + 1827 Pi + 63 tRNA(ala) + 27 tRNA(arg) + 17 tRNA(asn) + 36 tRNA(asp) + 35 tRNA(cys) + 20 tRNA(gln) + 62 tRNA(glu) + 13 tRNA(gly) + 16 tRNA(his) + 9 tRNA(ile) + 64 tRNA(leu) + 60 tRNA(lys) + 7 tRNA(met) + 35 tRNA(phe) + 24 tRNA(pro) + 28 tRNA(ser) + 29 tRNA(thr) + 2 tRNA(trp) + 19 tRNA(tyr) + 43 tRNA(val)  (cytosol)
   Genes: ALB Closed in the default model.

2. serpin (glycyl-tRNA(gly))
   1269 ATP + 16 glycyl-tRNA(gly) + 1270 H2O + 34 L-alanyl-tRNA(ala) + 16 L-arginyl-tRNA(arg) + 19 L-asparaginyl-tRNA(asn) + 25 L-aspartyl-tRNA(asp) + 3 L-cysteinyl-tRNA(cys) + 17 L-glutaminyl-tRNA(gln) + 29 L-glutamyl-tRNA(glu) + 9 L-histidyl-tRNA(his) + 20 L-isoleucyl-tRNA(ile) + 59 L-leucyl-tRNA(leu) + 26 L-lysyl-tRNA(lys) + 14 L-methionyl-tRNA(met) + 25 L-phenylalanyl-tRNA(phe) + 16 L-prolyl-tRNA(pro) + 30 L-seryl-tRNA(ser) + 29 L-threonyl-tRNA(thr) + 3 L-tryptophanyl-tRNA(trp) + 9 L-tyrosyl-tRNA(tyr) + 24 L-valyl-tRNA(val) => 1269 ADP + antichymotrypsin + 1680 H+ + 1269 Pi + 34 tRNA(ala) + 16 tRNA(arg) + 19 tRNA(asn) + 25 tRNA(asp) + 3 tRNA(cys) + 17 tRNA(gln) + 29 tRNA(glu) + 16 tRNA(gly) + 9 tRNA(his) + 20 tRNA(ile) + 59 tRNA(leu) + 26 tRNA(lys) + 14 tRNA(met) + 25 tRNA(phe) + 16 tRNA(pro) + 30 tRNA(ser) + 29 tRNA(thr) + 3 tRNA(trp) + 9 tRNA(tyr) + 24 tRNA(val)  (cytosol)
   Genes: SERPINA3 Closed in the default model.

3. serpin (glycyl-tRNA(gly))
   1254 ATP + 24 glycyl-tRNA(gly) + 1255 H2O + 26 L-alanyl-tRNA(ala) + 7 L-arginyl-tRNA(arg) + 19 L-asparaginyl-tRNA(asn) + 24 L-aspartyl-tRNA(asp) + 3 L-cysteinyl-tRNA(cys) + 18 L-glutaminyl-tRNA(gln) + 32 L-glutamyl-tRNA(glu) + 13 L-histidyl-tRNA(his) + 20 L-isoleucyl-tRNA(ile) + 51 L-leucyl-tRNA(leu) + 34 L-lysyl-tRNA(lys) + 10 L-methionyl-tRNA(met) + 27 L-phenylalanyl-tRNA(phe) + 19 L-prolyl-tRNA(pro) + 25 L-seryl-tRNA(ser) + 30 L-threonyl-tRNA(thr) + 3 L-tryptophanyl-tRNA(trp) + 6 L-tyrosyl-tRNA(tyr) + 27 L-valyl-tRNA(val) => 1254 ADP + antitrypsin + 1657 H+ + 1254 Pi + 26 tRNA(ala) + 7 tRNA(arg) + 19 tRNA(asn) + 24 tRNA(asp) + 3 tRNA(cys) + 18 tRNA(gln) + 32 tRNA(glu) + 24 tRNA(gly) + 13 tRNA(his) + 20 tRNA(ile) + 51 tRNA(leu) + 34 tRNA(lys) + 10 tRNA(met) + 27 tRNA(phe) + 19 tRNA(pro) + 25 tRNA(ser) + 30 tRNA(thr) + 3 tRNA(trp) + 6 tRNA(tyr) + 27 tRNA(val)  (cytosol)
   Genes: SERPINA1

4. apolipoprotein B (glycyl-tRNA(gly))
   13683 ATP + 207 glycyl-tRNA(gly) + 13684 H2O + 275 L-alanyl-tRNA(ala) + 150 L-arginyl-tRNA(arg) + 247 L-asparaginyl-tRNA(asn) + 233 L-aspartyl-tRNA(asp) + 25 L-cysteinyl-tRNA(cys) + 230 L-glutaminyl-tRNA(gln) + 298 L-glutamyl-tRNA(glu) + 115 L-histidyl-tRNA(his) + 285 L-isoleucyl-tRNA(ile) + 533 L-leucyl-tRNA(leu) + 357 L-lysyl-tRNA(lys) + 79 L-methionyl-tRNA(met) + 224 L-phenylalanyl-tRNA(phe) + 171 L-prolyl-tRNA(pro) + 392 L-seryl-tRNA(ser) + 300 L-threonyl-tRNA(thr) + 37 L-tryptophanyl-tRNA(trp) + 151 L-tyrosyl-tRNA(tyr) + 252 L-valyl-tRNA(val) => 13683 ADP + apoB100 + 18220 H+ + 13683 Pi + 275 tRNA(ala) + 150 tRNA(arg) + 247 tRNA(asn) + 233 tRNA(asp) + 25 tRNA(cys) + 230 tRNA(gln) + 298 tRNA(glu) + 207 tRNA(gly) + 115 tRNA(his) + 285 tRNA(ile) + 533 tRNA(leu) + 357 tRNA(lys) + 79 tRNA(met) + 224 tRNA(phe) + 171 tRNA(pro) + 392 tRNA(ser) + 300 tRNA(thr) + 37 tRNA(trp) + 151 tRNA(tyr) + 252 tRNA(val)  (cytosol)
   Genes: APOB Closed in the default model.

5. glycyl-tRNA(gly) phosphorylation
   372 ATP + 6 glycyl-tRNA(gly) + 373 H2O + 11 L-alanyl-tRNA(ala) + 9 L-arginyl-tRNA(arg) + L-asparaginyl-tRNA(asn) + 8 L-aspartyl-tRNA(asp) + 2 L-cysteinyl-tRNA(cys) + 7 L-glutaminyl-tRNA(gln) + 5 L-glutamyl-tRNA(glu) + L-histidyl-tRNA(his) + 4 L-isoleucyl-tRNA(ile) + 20 L-leucyl-tRNA(leu) + 4 L-lysyl-tRNA(lys) + 5 L-methionyl-tRNA(met) + 3 L-phenylalanyl-tRNA(phe) + 9 L-prolyl-tRNA(pro) + 8 L-seryl-tRNA(ser) + 6 L-threonyl-tRNA(thr) + 4 L-tyrosyl-tRNA(tyr) + 11 L-valyl-tRNA(val) => 372 ADP + apo-[ACP] + 496 H+ + 372 Pi + 11 tRNA(ala) + 9 tRNA(arg) + tRNA(asn) + 8 tRNA(asp) + 2 tRNA(cys) + 7 tRNA(gln) + 5 tRNA(glu) + 6 tRNA(gly) + tRNA(his) + 4 tRNA(ile) + 20 tRNA(leu) + 4 tRNA(lys) + 5 tRNA(met) + 3 tRNA(phe) + 9 tRNA(pro) + 8 tRNA(ser) + 6 tRNA(thr) + 4 tRNA(tyr) + 11 tRNA(val)  (cytosol)

6. glycyl-tRNA(gly) phosphorylation
   261 ATP + 3 glycyl-tRNA(gly) + 262 H2O + 3 L-alanyl-tRNA(ala) + L-arginyl-tRNA(arg) + L-asparaginyl-tRNA(asn) + 13 L-aspartyl-tRNA(asp) + L-cysteinyl-tRNA(cys) + 3 L-glutaminyl-tRNA(gln) + 9 L-glutamyl-tRNA(glu) + L-histidyl-tRNA(his) + 8 L-isoleucyl-tRNA(ile) + 10 L-leucyl-tRNA(leu) + 7 L-lysyl-tRNA(lys) + 5 L-methionyl-tRNA(met) + 3 L-phenylalanyl-tRNA(phe) + 5 L-prolyl-tRNA(pro) + 3 L-seryl-tRNA(ser) + L-threonyl-tRNA(thr) + 4 L-tyrosyl-tRNA(tyr) + 6 L-valyl-tRNA(val) => 261 ADP + 334 H+ + mitoApo-[ACP] + 261 Pi + 3 tRNA(ala) + tRNA(arg) + tRNA(asn) + 13 tRNA(asp) + tRNA(cys) + 3 tRNA(gln) + 9 tRNA(glu) + 3 tRNA(gly) + tRNA(his) + 8 tRNA(ile) + 10 tRNA(leu) + 7 tRNA(lys) + 5 tRNA(met) + 3 tRNA(phe) + 5 tRNA(pro) + 3 tRNA(ser) + tRNA(thr) + 4 tRNA(tyr) + 6 tRNA(val)  (cytosol)

7. apolipoprotein C1 (glycyl-tRNA(gly))
   249 ATP + 3 glycyl-tRNA(gly) + 250 H2O + 5 L-alanyl-tRNA(ala) + 4 L-arginyl-tRNA(arg) + L-asparaginyl-tRNA(asn) + 4 L-aspartyl-tRNA(asp) + 3 L-glutaminyl-tRNA(gln) + 8 L-glutamyl-tRNA(glu) + 4 L-isoleucyl-tRNA(ile) + 12 L-leucyl-tRNA(leu) + 9 L-lysyl-tRNA(lys) + 2 L-methionyl-tRNA(met) + 4 L-phenylalanyl-tRNA(phe) + 4 L-prolyl-tRNA(pro) + 9 L-seryl-tRNA(ser) + 3 L-threonyl-tRNA(thr) + L-tryptophanyl-tRNA(trp) + 7 L-valyl-tRNA(val) => 249 ADP + apoC1 + 333 H+ + 249 Pi + 5 tRNA(ala) + 4 tRNA(arg) + tRNA(asn) + 4 tRNA(asp) + 3 tRNA(gln) + 8 tRNA(glu) + 3 tRNA(gly) + 4 tRNA(ile) + 12 tRNA(leu) + 9 tRNA(lys) + 2 tRNA(met) + 4 tRNA(phe) + 4 tRNA(pro) + 9 tRNA(ser) + 3 tRNA(thr) + tRNA(trp) + 7 tRNA(val)  (cytosol)
   Genes: APOC1

8. apolipoprotein C2 (glycyl-tRNA(gly))
   303 ATP + 5 glycyl-tRNA(gly) + 304 H2O + 7 L-alanyl-tRNA(ala) + 2 L-arginyl-tRNA(arg) + L-asparaginyl-tRNA(asn) + 4 L-aspartyl-tRNA(asp) + 8 L-glutaminyl-tRNA(gln) + 8 L-glutamyl-tRNA(glu) + L-isoleucyl-tRNA(ile) + 15 L-leucyl-tRNA(leu) + 6 L-lysyl-tRNA(lys) + 3 L-methionyl-tRNA(met) + 4 L-phenylalanyl-tRNA(phe) + 5 L-prolyl-tRNA(pro) + 9 L-seryl-tRNA(ser) + 10 L-threonyl-tRNA(thr) + L-tryptophanyl-tRNA(trp) + 5 L-tyrosyl-tRNA(tyr) + 7 L-valyl-tRNA(val) => 303 ADP + apoC2 + 400 H+ + 303 Pi + 7 tRNA(ala) + 2 tRNA(arg) + tRNA(asn) + 4 tRNA(asp) + 8 tRNA(gln) + 8 tRNA(glu) + 5 tRNA(gly) + tRNA(ile) + 15 tRNA(leu) + 6 tRNA(lys) + 3 tRNA(met) + 4 tRNA(phe) + 5 tRNA(pro) + 9 tRNA(ser) + 10 tRNA(thr) + tRNA(trp) + 5 tRNA(tyr) + 7 tRNA(val)  (cytosol)
   Genes: APOC2 Closed in the default model.

9. apolipoprotein C3 (glycyl-tRNA(gly))
   297 ATP + 3 glycyl-tRNA(gly) + 298 H2O + 15 L-alanyl-tRNA(ala) + 4 L-arginyl-tRNA(arg) + 7 L-aspartyl-tRNA(asp) + 6 L-glutaminyl-tRNA(gln) + 5 L-glutamyl-tRNA(glu) + L-histidyl-tRNA(his) + 11 L-leucyl-tRNA(leu) + 6 L-lysyl-tRNA(lys) + 3 L-methionyl-tRNA(met) + 4 L-phenylalanyl-tRNA(phe) + 3 L-prolyl-tRNA(pro) + 12 L-seryl-tRNA(ser) + 5 L-threonyl-tRNA(thr) + 3 L-tryptophanyl-tRNA(trp) + 2 L-tyrosyl-tRNA(tyr) + 9 L-valyl-tRNA(val) => 297 ADP + apoC3 + 394 H+ + 297 Pi + 15 tRNA(ala) + 4 tRNA(arg) + 7 tRNA(asp) + 6 tRNA(gln) + 5 tRNA(glu) + 3 tRNA(gly) + tRNA(his) + 11 tRNA(leu) + 6 tRNA(lys) + 3 tRNA(met) + 4 tRNA(phe) + 3 tRNA(pro) + 12 tRNA(ser) + 5 tRNA(thr) + 3 tRNA(trp) + 2 tRNA(tyr) + 9 tRNA(val)  (cytosol)
   Genes: APOC3 Closed in the default model.

10. fibrinogen alpha chain (glycyl-tRNA(gly))
   8022 ATP + 262 glycyl-tRNA(gly) + 8023 H2O + 134 L-alanyl-tRNA(ala) + 134 L-arginyl-tRNA(arg) + 138 L-asparaginyl-tRNA(asn) + 176 L-aspartyl-tRNA(asp) + 48 L-cysteinyl-tRNA(cys) + 110 L-glutaminyl-tRNA(gln) + 186 L-glutamyl-tRNA(glu) + 62 L-histidyl-tRNA(his) + 104 L-isoleucyl-tRNA(ile) + 166 L-leucyl-tRNA(leu) + 154 L-lysyl-tRNA(lys) + 48 L-methionyl-tRNA(met) + 98 L-phenylalanyl-tRNA(phe) + 114 L-prolyl-tRNA(pro) + 278 L-seryl-tRNA(ser) + 182 L-threonyl-tRNA(thr) + 60 L-tryptophanyl-tRNA(trp) + 98 L-tyrosyl-tRNA(tyr) + 122 L-valyl-tRNA(val) => 8022 ADP + fibrinogen + 10622 H+ + 8022 Pi + 134 tRNA(ala) + 134 tRNA(arg) + 138 tRNA(asn) + 176 tRNA(asp) + 48 tRNA(cys) + 110 tRNA(gln) + 186 tRNA(glu) + 262 tRNA(gly) + 62 tRNA(his) + 104 tRNA(ile) + 166 tRNA(leu) + 154 tRNA(lys) + 48 tRNA(met) + 98 tRNA(phe) + 114 tRNA(pro) + 278 tRNA(ser) + 182 tRNA(thr) + 60 tRNA(trp) + 98 tRNA(tyr) + 122 tRNA(val)  (cytosol)
   Genes: FGA Closed in the default model.

11. glycyl-tRNA(gly) phosphorylation
   1218 ATP + 31 glycyl-tRNA(gly) + 1219 H2O + 30 L-alanyl-tRNA(ala) + 9 L-arginyl-tRNA(arg) + 21 L-asparaginyl-tRNA(asn) + 25 L-aspartyl-tRNA(asp) + 12 L-cysteinyl-tRNA(cys) + 17 L-glutaminyl-tRNA(gln) + 25 L-glutamyl-tRNA(glu) + 13 L-histidyl-tRNA(his) + 18 L-isoleucyl-tRNA(ile) + 31 L-leucyl-tRNA(leu) + 35 L-lysyl-tRNA(lys) + 5 L-methionyl-tRNA(met) + 8 L-phenylalanyl-tRNA(phe) + 21 L-prolyl-tRNA(pro) + 18 L-seryl-tRNA(ser) + 22 L-threonyl-tRNA(thr) + 8 L-tryptophanyl-tRNA(trp) + 21 L-tyrosyl-tRNA(tyr) + 36 L-valyl-tRNA(val) => 1218 ADP + 1618 H+ + haptoglobin + 1218 Pi + 30 tRNA(ala) + 9 tRNA(arg) + 21 tRNA(asn) + 25 tRNA(asp) + 12 tRNA(cys) + 17 tRNA(gln) + 25 tRNA(glu) + 31 tRNA(gly) + 13 tRNA(his) + 18 tRNA(ile) + 31 tRNA(leu) + 35 tRNA(lys) + 5 tRNA(met) + 8 tRNA(phe) + 21 tRNA(pro) + 18 tRNA(ser) + 22 tRNA(thr) + 8 tRNA(trp) + 21 tRNA(tyr) + 36 tRNA(val)  (cytosol)

12. plasminogen (glycyl-tRNA(gly)), EC 3.4.21.7
   2430 ATP + 62 glycyl-tRNA(gly) + 2431 H2O + 37 L-alanyl-tRNA(ala) + 42 L-arginyl-tRNA(arg) + 40 L-asparaginyl-tRNA(asn) + 36 L-aspartyl-tRNA(asp) + 48 L-cysteinyl-tRNA(cys) + 31 L-glutaminyl-tRNA(gln) + 56 L-glutamyl-tRNA(glu) + 24 L-histidyl-tRNA(his) + 22 L-isoleucyl-tRNA(ile) + 48 L-leucyl-tRNA(leu) + 49 L-lysyl-tRNA(lys) + 11 L-methionyl-tRNA(met) + 21 L-phenylalanyl-tRNA(phe) + 69 L-prolyl-tRNA(pro) + 56 L-seryl-tRNA(ser) + 61 L-threonyl-tRNA(thr) + 19 L-tryptophanyl-tRNA(trp) + 30 L-tyrosyl-tRNA(tyr) + 48 L-valyl-tRNA(val) => 2430 ADP + 3239 H+ + 2430 Pi + plasminogen + 37 tRNA(ala) + 42 tRNA(arg) + 40 tRNA(asn) + 36 tRNA(asp) + 48 tRNA(cys) + 31 tRNA(gln) + 56 tRNA(glu) + 62 tRNA(gly) + 24 tRNA(his) + 22 tRNA(ile) + 48 tRNA(leu) + 49 tRNA(lys) + 11 tRNA(met) + 21 tRNA(phe) + 69 tRNA(pro) + 56 tRNA(ser) + 61 tRNA(thr) + 19 tRNA(trp) + 30 tRNA(tyr) + 48 tRNA(val)  (cytosol)
   Genes: PLG Closed in the default model.

13. coagulation factor II, thrombin (glycyl-tRNA(gly)), EC 3.4.21.5
   1866 ATP + 49 glycyl-tRNA(gly) + 1867 H2O + 42 L-alanyl-tRNA(ala) + 44 L-arginyl-tRNA(arg) + 25 L-asparaginyl-tRNA(asn) + 35 L-aspartyl-tRNA(asp) + 26 L-cysteinyl-tRNA(cys) + 26 L-glutaminyl-tRNA(gln) + 51 L-glutamyl-tRNA(glu) + 13 L-histidyl-tRNA(his) + 22 L-isoleucyl-tRNA(ile) + 51 L-leucyl-tRNA(leu) + 29 L-lysyl-tRNA(lys) + 9 L-methionyl-tRNA(met) + 21 L-phenylalanyl-tRNA(phe) + 33 L-prolyl-tRNA(pro) + 38 L-seryl-tRNA(ser) + 36 L-threonyl-tRNA(thr) + 14 L-tryptophanyl-tRNA(trp) + 21 L-tyrosyl-tRNA(tyr) + 37 L-valyl-tRNA(val) => 1866 ADP + 2475 H+ + 1866 Pi + prothrombin + 42 tRNA(ala) + 44 tRNA(arg) + 25 tRNA(asn) + 35 tRNA(asp) + 26 tRNA(cys) + 26 tRNA(gln) + 51 tRNA(glu) + 49 tRNA(gly) + 13 tRNA(his) + 22 tRNA(ile) + 51 tRNA(leu) + 29 tRNA(lys) + 9 tRNA(met) + 21 tRNA(phe) + 33 tRNA(pro) + 38 tRNA(ser) + 36 tRNA(thr) + 14 tRNA(trp) + 21 tRNA(tyr) + 37 tRNA(val)  (cytosol)
   Genes: F2 Closed in the default model.

14. transferrin receptor (glycyl-tRNA(gly))
   2094 ATP + 52 glycyl-tRNA(gly) + 2095 H2O + 61 L-alanyl-tRNA(ala) + 27 L-arginyl-tRNA(arg) + 34 L-asparaginyl-tRNA(asn) + 45 L-aspartyl-tRNA(asp) + 40 L-cysteinyl-tRNA(cys) + 17 L-glutaminyl-tRNA(gln) + 42 L-glutamyl-tRNA(glu) + 19 L-histidyl-tRNA(his) + 15 L-isoleucyl-tRNA(ile) + 65 L-leucyl-tRNA(leu) + 58 L-lysyl-tRNA(lys) + 10 L-methionyl-tRNA(met) + 28 L-phenylalanyl-tRNA(phe) + 32 L-prolyl-tRNA(pro) + 41 L-seryl-tRNA(ser) + 30 L-threonyl-tRNA(thr) + 8 L-tryptophanyl-tRNA(trp) + 26 L-tyrosyl-tRNA(tyr) + 48 L-valyl-tRNA(val) => MAM00186c + 2094 ADP + 2790 H+ + 2094 Pi + 61 tRNA(ala) + 27 tRNA(arg) + 34 tRNA(asn) + 45 tRNA(asp) + 40 tRNA(cys) + 17 tRNA(gln) + 42 tRNA(glu) + 52 tRNA(gly) + 19 tRNA(his) + 15 tRNA(ile) + 65 tRNA(leu) + 58 tRNA(lys) + 10 tRNA(met) + 28 tRNA(phe) + 32 tRNA(pro) + 41 tRNA(ser) + 30 tRNA(thr) + 8 tRNA(trp) + 26 tRNA(tyr) + 48 tRNA(val)  (cytosol)
   Genes: TFRC

15. apolipoprotein E (glycyl-tRNA(gly))
   951 ATP + 18 glycyl-tRNA(gly) + 952 H2O + 39 L-alanyl-tRNA(ala) + 34 L-arginyl-tRNA(arg) + L-asparaginyl-tRNA(asn) + 11 L-aspartyl-tRNA(asp) + 2 L-cysteinyl-tRNA(cys) + 32 L-glutaminyl-tRNA(gln) + 40 L-glutamyl-tRNA(glu) + 2 L-histidyl-tRNA(his) + 2 L-isoleucyl-tRNA(ile) + 41 L-leucyl-tRNA(leu) + 13 L-lysyl-tRNA(lys) + 8 L-methionyl-tRNA(met) + 4 L-phenylalanyl-tRNA(phe) + 8 L-prolyl-tRNA(pro) + 14 L-seryl-tRNA(ser) + 12 L-threonyl-tRNA(thr) + 8 L-tryptophanyl-tRNA(trp) + 4 L-tyrosyl-tRNA(tyr) + 24 L-valyl-tRNA(val) => 951 ADP + apoE + 1264 H+ + 951 Pi + 39 tRNA(ala) + 34 tRNA(arg) + tRNA(asn) + 11 tRNA(asp) + 2 tRNA(cys) + 32 tRNA(gln) + 40 tRNA(glu) + 18 tRNA(gly) + 2 tRNA(his) + 2 tRNA(ile) + 41 tRNA(leu) + 13 tRNA(lys) + 8 tRNA(met) + 4 tRNA(phe) + 8 tRNA(pro) + 14 tRNA(ser) + 12 tRNA(thr) + 8 tRNA(trp) + 4 tRNA(tyr) + 24 tRNA(val)  (cytosol)
   Genes: APOE Closed in the default model.

16. bone morphogenetic protein (glycyl-tRNA(gly)), EC 3.4.24.19
   801 ATP + 11 glycyl-tRNA(gly) + 802 H2O + 23 L-alanyl-tRNA(ala) + 17 L-arginyl-tRNA(arg) + 5 L-asparaginyl-tRNA(asn) + 16 L-aspartyl-tRNA(asp) + 19 L-glutaminyl-tRNA(gln) + 30 L-glutamyl-tRNA(glu) + 6 L-histidyl-tRNA(his) + 41 L-leucyl-tRNA(leu) + 22 L-lysyl-tRNA(lys) + 4 L-methionyl-tRNA(met) + 8 L-phenylalanyl-tRNA(phe) + 10 L-prolyl-tRNA(pro) + 16 L-seryl-tRNA(ser) + 12 L-threonyl-tRNA(thr) + 5 L-tryptophanyl-tRNA(trp) + 7 L-tyrosyl-tRNA(tyr) + 15 L-valyl-tRNA(val) => 801 ADP + apoA1 + 1061 H+ + 801 Pi + 23 tRNA(ala) + 17 tRNA(arg) + 5 tRNA(asn) + 16 tRNA(asp) + 19 tRNA(gln) + 30 tRNA(glu) + 11 tRNA(gly) + 6 tRNA(his) + 41 tRNA(leu) + 22 tRNA(lys) + 4 tRNA(met) + 8 tRNA(phe) + 10 tRNA(pro) + 16 tRNA(ser) + 12 tRNA(thr) + 5 tRNA(trp) + 7 tRNA(tyr) + 15 tRNA(val)  (cytosol)
   Genes: BMP1

17. glycyl-tRNA(gly) phosphorylation
   315 ATP + 5 glycyl-tRNA(gly) + 316 H2O + 8 L-alanyl-tRNA(ala) + 3 L-asparaginyl-tRNA(asn) + 7 L-aspartyl-tRNA(asp) + 5 L-cysteinyl-tRNA(cys) + 5 L-glutaminyl-tRNA(gln) + 10 L-glutamyl-tRNA(glu) + L-histidyl-tRNA(his) + 4 L-isoleucyl-tRNA(ile) + 6 L-leucyl-tRNA(leu) + 12 L-lysyl-tRNA(lys) + 3 L-methionyl-tRNA(met) + 9 L-phenylalanyl-tRNA(phe) + 3 L-prolyl-tRNA(pro) + 7 L-seryl-tRNA(ser) + 4 L-threonyl-tRNA(thr) + L-tryptophanyl-tRNA(trp) + L-tyrosyl-tRNA(tyr) + 11 L-valyl-tRNA(val) => 315 ADP + 415 H+ + 315 Pi + thioredoxin + 8 tRNA(ala) + 3 tRNA(asn) + 7 tRNA(asp) + 5 tRNA(cys) + 5 tRNA(gln) + 10 tRNA(glu) + 5 tRNA(gly) + tRNA(his) + 4 tRNA(ile) + 6 tRNA(leu) + 12 tRNA(lys) + 3 tRNA(met) + 9 tRNA(phe) + 3 tRNA(pro) + 7 tRNA(ser) + 4 tRNA(thr) + tRNA(trp) + tRNA(tyr) + 11 tRNA(val)  (cytosol)
   Evidence: PMID 14702039, 15164053, 16097034, 1874447, 1998498, 2176490, 2785919, 3170595

18. glycyl-tRNA(gly) phosphorylation
   498 ATP + 10 glycyl-tRNA(gly) + 499 H2O + 11 L-alanyl-tRNA(ala) + 9 L-arginyl-tRNA(arg) + 4 L-asparaginyl-tRNA(asn) + 12 L-aspartyl-tRNA(asp) + 3 L-cysteinyl-tRNA(cys) + 10 L-glutaminyl-tRNA(gln) + 6 L-glutamyl-tRNA(glu) + 3 L-histidyl-tRNA(his) + 9 L-isoleucyl-tRNA(ile) + 15 L-leucyl-tRNA(leu) + 11 L-lysyl-tRNA(lys) + 4 L-methionyl-tRNA(met) + 6 L-phenylalanyl-tRNA(phe) + 12 L-prolyl-tRNA(pro) + 8 L-seryl-tRNA(ser) + 12 L-threonyl-tRNA(thr) + 2 L-tryptophanyl-tRNA(trp) + 2 L-tyrosyl-tRNA(tyr) + 17 L-valyl-tRNA(val) => 498 ADP + 666 H+ + mitothioredoxin + 498 Pi + 11 tRNA(ala) + 9 tRNA(arg) + 4 tRNA(asn) + 12 tRNA(asp) + 3 tRNA(cys) + 10 tRNA(gln) + 6 tRNA(glu) + 10 tRNA(gly) + 3 tRNA(his) + 9 tRNA(ile) + 15 tRNA(leu) + 11 tRNA(lys) + 4 tRNA(met) + 6 tRNA(phe) + 12 tRNA(pro) + 8 tRNA(ser) + 12 tRNA(thr) + 2 tRNA(trp) + 2 tRNA(tyr) + 17 tRNA(val)  (cytosol)
   Evidence: PMID 10591208, 12032145, 12080052, 15461802, 15489334, 16195549

19. glycyl-tRNA(gly) phosphorylation
   855 ATP + 21 glycyl-tRNA(gly) + 856 H2O + 21 L-alanyl-tRNA(ala) + 20 L-arginyl-tRNA(arg) + 11 L-asparaginyl-tRNA(asn) + 10 L-aspartyl-tRNA(asp) + 5 L-cysteinyl-tRNA(cys) + 17 L-glutaminyl-tRNA(gln) + 22 L-glutamyl-tRNA(glu) + 6 L-histidyl-tRNA(his) + 10 L-isoleucyl-tRNA(ile) + 31 L-leucyl-tRNA(leu) + 19 L-lysyl-tRNA(lys) + 12 L-methionyl-tRNA(met) + 6 L-phenylalanyl-tRNA(phe) + 12 L-prolyl-tRNA(pro) + 20 L-seryl-tRNA(ser) + 12 L-threonyl-tRNA(thr) + 5 L-tryptophanyl-tRNA(trp) + 4 L-tyrosyl-tRNA(tyr) + 21 L-valyl-tRNA(val) => 855 ADP + 1147 H+ + 855 Pi + STAR + 21 tRNA(ala) + 20 tRNA(arg) + 11 tRNA(asn) + 10 tRNA(asp) + 5 tRNA(cys) + 17 tRNA(gln) + 22 tRNA(glu) + 21 tRNA(gly) + 6 tRNA(his) + 10 tRNA(ile) + 31 tRNA(leu) + 19 tRNA(lys) + 12 tRNA(met) + 6 tRNA(phe) + 12 tRNA(pro) + 20 tRNA(ser) + 12 tRNA(thr) + 5 tRNA(trp) + 4 tRNA(tyr) + 21 tRNA(val)  (cytosol)

20. glycyl-tRNA(gly) phosphorylation
   579 ATP + 13 glycyl-tRNA(gly) + 580 H2O + 10 L-alanyl-tRNA(ala) + 4 L-arginyl-tRNA(arg) + 3 L-asparaginyl-tRNA(asn) + 9 L-aspartyl-tRNA(asp) + 8 L-cysteinyl-tRNA(cys) + 4 L-glutaminyl-tRNA(gln) + 11 L-glutamyl-tRNA(glu) + 3 L-histidyl-tRNA(his) + 12 L-isoleucyl-tRNA(ile) + 28 L-leucyl-tRNA(leu) + 11 L-lysyl-tRNA(lys) + 4 L-methionyl-tRNA(met) + 5 L-phenylalanyl-tRNA(phe) + 19 L-prolyl-tRNA(pro) + 20 L-seryl-tRNA(ser) + 10 L-threonyl-tRNA(thr) + 3 L-tryptophanyl-tRNA(trp) + 4 L-tyrosyl-tRNA(tyr) + 12 L-valyl-tRNA(val) => 579 ADP + GM2A + 767 H+ + 579 Pi + 10 tRNA(ala) + 4 tRNA(arg) + 3 tRNA(asn) + 9 tRNA(asp) + 8 tRNA(cys) + 4 tRNA(gln) + 11 tRNA(glu) + 13 tRNA(gly) + 3 tRNA(his) + 12 tRNA(ile) + 28 tRNA(leu) + 11 tRNA(lys) + 4 tRNA(met) + 5 tRNA(phe) + 19 tRNA(pro) + 20 tRNA(ser) + 10 tRNA(thr) + 3 tRNA(trp) + 4 tRNA(tyr) + 12 tRNA(val)  (cytosol)

21. glycyl-tRNA(gly) phosphorylation
   975 ATP + 28 glycyl-tRNA(gly) + 976 H2O + 38 L-alanyl-tRNA(ala) + 23 L-arginyl-tRNA(arg) + 5 L-asparaginyl-tRNA(asn) + 14 L-aspartyl-tRNA(asp) + 6 L-cysteinyl-tRNA(cys) + 7 L-glutaminyl-tRNA(gln) + 15 L-glutamyl-tRNA(glu) + 10 L-histidyl-tRNA(his) + 6 L-isoleucyl-tRNA(ile) + 37 L-leucyl-tRNA(leu) + 14 L-lysyl-tRNA(lys) + 14 L-methionyl-tRNA(met) + 10 L-phenylalanyl-tRNA(phe) + 26 L-prolyl-tRNA(pro) + 25 L-seryl-tRNA(ser) + 10 L-threonyl-tRNA(thr) + 3 L-tryptophanyl-tRNA(trp) + 14 L-tyrosyl-tRNA(tyr) + 20 L-valyl-tRNA(val) => 975 ADP + apocytochrome-C + 1308 H+ + 975 Pi + 38 tRNA(ala) + 23 tRNA(arg) + 5 tRNA(asn) + 14 tRNA(asp) + 6 tRNA(cys) + 7 tRNA(gln) + 15 tRNA(glu) + 28 tRNA(gly) + 10 tRNA(his) + 6 tRNA(ile) + 37 tRNA(leu) + 14 tRNA(lys) + 14 tRNA(met) + 10 tRNA(phe) + 26 tRNA(pro) + 25 tRNA(ser) + 10 tRNA(thr) + 3 tRNA(trp) + 14 tRNA(tyr) + 20 tRNA(val)  (cytosol)

22. glycyl-tRNA(gly) phosphorylation
   1050 ATP + 18 glycyl-tRNA(gly) + 1051 H2O + 22 L-alanyl-tRNA(ala) + 12 L-arginyl-tRNA(arg) + 12 L-asparaginyl-tRNA(asn) + 26 L-aspartyl-tRNA(asp) + 6 L-cysteinyl-tRNA(cys) + 14 L-glutaminyl-tRNA(gln) + 15 L-glutamyl-tRNA(glu) + 9 L-histidyl-tRNA(his) + 12 L-isoleucyl-tRNA(ile) + 39 L-leucyl-tRNA(leu) + 18 L-lysyl-tRNA(lys) + 8 L-methionyl-tRNA(met) + 20 L-phenylalanyl-tRNA(phe) + 15 L-prolyl-tRNA(pro) + 31 L-seryl-tRNA(ser) + 25 L-threonyl-tRNA(thr) + 7 L-tryptophanyl-tRNA(trp) + 13 L-tyrosyl-tRNA(tyr) + 28 L-valyl-tRNA(val) => 1050 ADP + glycogenin + 1389 H+ + 1050 Pi + 22 tRNA(ala) + 12 tRNA(arg) + 12 tRNA(asn) + 26 tRNA(asp) + 6 tRNA(cys) + 14 tRNA(gln) + 15 tRNA(glu) + 18 tRNA(gly) + 9 tRNA(his) + 12 tRNA(ile) + 39 tRNA(leu) + 18 tRNA(lys) + 8 tRNA(met) + 20 tRNA(phe) + 15 tRNA(pro) + 31 tRNA(ser) + 25 tRNA(thr) + 7 tRNA(trp) + 13 tRNA(tyr) + 28 tRNA(val)  (cytosol)
   Evidence: PMID 10395894, 10721716, 15489334, 8602861, 8661012

23. glycyl-tRNA(gly) phosphorylation
   1425 ATP + 32 glycyl-tRNA(gly) + 1426 H2O + 34 L-alanyl-tRNA(ala) + 22 L-arginyl-tRNA(arg) + 20 L-asparaginyl-tRNA(asn) + 22 L-aspartyl-tRNA(asp) + 10 L-cysteinyl-tRNA(cys) + 13 L-glutaminyl-tRNA(gln) + 31 L-glutamyl-tRNA(glu) + 16 L-histidyl-tRNA(his) + 25 L-isoleucyl-tRNA(ile) + 38 L-leucyl-tRNA(leu) + 35 L-lysyl-tRNA(lys) + 7 L-methionyl-tRNA(met) + 21 L-phenylalanyl-tRNA(phe) + 20 L-prolyl-tRNA(pro) + 43 L-seryl-tRNA(ser) + 25 L-threonyl-tRNA(thr) + 9 L-tryptophanyl-tRNA(trp) + 17 L-tyrosyl-tRNA(tyr) + 35 L-valyl-tRNA(val) => 1425 ADP + 1904 H+ + LPL + 1425 Pi + 34 tRNA(ala) + 22 tRNA(arg) + 20 tRNA(asn) + 22 tRNA(asp) + 10 tRNA(cys) + 13 tRNA(gln) + 31 tRNA(glu) + 32 tRNA(gly) + 16 tRNA(his) + 25 tRNA(ile) + 38 tRNA(leu) + 35 tRNA(lys) + 7 tRNA(met) + 21 tRNA(phe) + 20 tRNA(pro) + 43 tRNA(ser) + 25 tRNA(thr) + 9 tRNA(trp) + 17 tRNA(tyr) + 35 tRNA(val)  (cytosol)

24. PROTEIN_BS
   0.6 alanine + 0.377 arginine + 0.2881 asparagine + 0.359 aspartate + 0.145 cysteine + 0.386 glutamate + 0.322 glutamine + 0.538 glycine + 0.143 histidine + 0.324 isoleucine + 0.564 leucine + 0.57 lysine + 0.138 methionine + 0.219 phenylalanine + 0.313 proline + 0.43 serine + 0.386 threonine + 0.044 tryptophan + 0.182 tyrosine + 0.416 valine => [protein]  (cytosol)

Genes: ALB, SERPINA3, SERPINA1, APOB, APOC1, APOC2, APOC3, FGA, PLG, F2, TFRC, APOE, BMP1